Phenylalanine metabolism in Scheffersomyces stipitis (strain ATCC 58785 / CBS 6054 / NBRC 10063 / NRRL Y-11545)
Subsystem of Path2Models BMID000000141041, a genome-scale metabolic model of Scheffersomyces stipitis (strain ATCC 58785 / CBS 6054 / NBRC 10063 / NRRL Y-11545). It holds 11 reactions and 16 genes.
The model assigns no subsystems; reactions are grouped by the KEGG pathway of their KEGG reaction, so a group may be only a fragment of its pathway. Arrows are two-way because the pipeline did not curate directions.

reaction | equation | compartment | EC | gene rule | PMID
L-Phenylalanine:2-oxoglutarate aminotransferase | 2-oxoglutarate + L-phenylalanine <=> keto-phenylpyruvate + L-glutamate | intracellular | 2.6.1.1, 2.6.1.24, 2.6.1.42, 2.6.1.5, 2.6.1.57, 2.6.1.58, 2.6.1.60, 2.6.1.7, 2.6.1.9 | ARO8 [PICST_66767] or HIS5 [PICST_44612] or AAT22 [PICST_51039] or AAT21 [PICST_66059] or AAT1 [PICST_80440] or ARO9 [PICST_34099] | -
Phenylpyruvate:oxygen oxidoreductase (hydroxylating,decarboxylating) | CO(2) + (2-hydroxyphenyl)acetate <=> keto-phenylpyruvate + dioxygen | intracellular | 1.13.11.27 | PICST_46345 | -
Phenethylamine:oxygen oxidoreductase (deaminating) | H2O + dioxygen + phenylethylamine <=> NH4(+) + hydrogen peroxide + phenylacetaldehyde | intracellular | 1.4.3.21, 1.4.3.22, 1.4.3.4, 1.4.3.6 | AMO1 [PICST_55523] or AMO2 [PICST_83878] | -
2-phenylacetamide amidohydrolase | H(+) + H2O + 2-phenylacetamide <=> H(+) + NH4(+) + phenylacetate | intracellular | 3.5.1.4 | AMI1 [PICST_43525] or AMD2 [PICST_47832] or AMD4 [PICST_48268] or AMD3 [PICST_88820] | -
L-phenylalanine:NAD+ oxidoreductase (deaminating) | H2O + NAD(+) + L-phenylalanine <=> H(+) + NADH(2-) + NH4(+) + keto-phenylpyruvate | intracellular | 1.4.1.20, 1.4.1.9 | ARO9 [PICST_34099] or HIS5 [PICST_44612] or AAT22 [PICST_51039] or AAT21 [PICST_66059] or ARO8 [PICST_66767] or AAT1 [PICST_80440] | -
Phenylacetaldehyde:NAD+ oxidoreductase | H2O + phenylacetaldehyde + NAD(+) <=> 2 H(+) + NADH(2-) + phenylacetate | intracellular | 1.2.1.39, 1.2.1.5 | ALD2 [PICST_63844] | -
R05487 | H2O + (2-hydroxyphenyl)acetate + NAD(+) <=> H(+) + NADH(2-) + dioxygen + phenylacetate | intracellular | 1.14.13.- | PICST_49761 | -
L-Phenylalanine:oxygen oxidoreductase (deaminating) | H2O + dioxygen + L-phenylalanine <=> NH4(+) + keto-phenylpyruvate + hydrogen peroxide | intracellular | 1.4.3.2 | ARO9 [PICST_34099] or HIS5 [PICST_44612] or AAT22 [PICST_51039] or AAT21 [PICST_66059] or ARO8 [PICST_66767] or AAT1 [PICST_80440] | -
phenylpyruvate carboxy-lyase (phenylacetaldehyde-forming) | H(+) + keto-phenylpyruvate <=> CO(2) + phenylacetaldehyde | intracellular | 4.1.1.-, 4.1.1.43 | ARO10 [PICST_62095] | -
Aldehyde:NADP+ oxidoreductase | H2O + phenylacetaldehyde + NADP(+) <=> H(+) + H(+) + phenylacetate + NADPH | intracellular | 1.2.1.39, 1.2.1.5 | ALD2 [PICST_63844] | -
L-phenylalanine:pyruvate aminotransferase | pyruvate + L-phenylalanine <=> keto-phenylpyruvate + L-alanine zwitterion | intracellular | 2.6.1.58 | ARO9 [PICST_34099] or HIS5 [PICST_44612] or AAT22 [PICST_51039] or AAT21 [PICST_66059] or ARO8 [PICST_66767] or AAT1 [PICST_80440] | -